1965664.0 (lanl/friendlyNets): Pentose and glucuronate interconversions
Organism: Flavonifractor sp. An9
11 reactions and 10 genes.
The model file names no subsystems; reactions are grouped by the subsystem or pathway that their identifiers have in BiGG, VMH, KEGG or MetaCyc, so a group may be only a fragment of its pathway.

1. L-ribulose-5-phosphate 4-epimerase, EC 5.1.3.4
   L-ribulose-5-phosphate <-> D-Xylulose5-phosphate  (cytosol)
   Genes: WP_087399308.1

2. D-xylose aldose-ketose-isomerase, EC 5.3.1.5
   Xylose <-> D-Lyxulose  (cytosol)
   Genes: WP_087399250.1

3. ATP:D-xylulose 5-phosphotransferase, EC 2.7.1.17
   D-Lyxulose + ATP -> D-Xylulose5-phosphate + ADP + H+  (cytosol)
   Genes: WP_087399251.1

4. UTP:alpha-D-glucose-1-phosphate uridylyltransferase, EC 2.7.7.9
   UTP + Glucose-1-phosphate -> PPi + UDP-glucose  (cytosol)
   Genes: WP_087270121.1

5. D-Galacturonate aldose-ketose-isomerase, EC 5.3.1.12
   D-Galacturonate <-> D-Tagaturonate  (cytosol)
   Genes: WP_087399501.1

6. D-Altronate:NAD+ 3-oxidoreductase, EC 1.1.1.58
   D-Altronate + NAD <-> NADH + H+ + D-Tagaturonate  (cytosol)
   Genes: WP_087399812.1

7. D-Galacturonate aldose-ketose-isomerase, EC 5.3.1.12
   galacturonate <-> D-Tagaturonate  (cytosol)
   Genes: WP_087399501.1

8. D-altronate hydro-lyase (2-dehydro-3-deoxy-D-gluconate-forming), EC 4.2.1.7
   D-Altronate -> H2O + 2-keto-3-deoxygluconate  (cytosol)
   Genes: WP_087399811.1

9. D-Mannonate:NAD+ 5-oxidoreductase, EC 1.1.1.57
   D-Mannonate + NAD <-> D-Fructuronate + NADH + H+  (cytosol)
   Genes: WP_087399816.1

10. D-glucuronate aldose-ketose-isomerase, EC 5.3.1.12
   Glucuronate <-> D-Fructuronate  (cytosol)
   Genes: WP_087399501.1

11. D-mannonate hydro-lyase, EC 4.2.1.8
   D-Mannonate -> H2O + 2-keto-3-deoxygluconate  (cytosol)
   Genes: WP_087400472.1 or WP_087399815.1